Pathway: Carbon metabolism - Pseudomonas benzopyrenica
KEGG pathway pben01200
Organism: Pseudomonas benzopyrenica (Prokaryotes > Bacteria > other Gammaproteobacteria > Pseudomonas)
Derived from the reference map by orthology, which does not show that the pathway is active here.
Only part of this genome's gene assignments is listed here.
Class: Pathway map

Carbon metabolism is the most basic aspect of life. This map presents an overall view of central carbon metabolism, where the number of carbons is shown for each compound denoted by a circle, excluding a cofactor (CoA, CoM, THF, or THMPT) that is replaced by an asterisk. The map contains carbon utilization pathways of glycolysis (map00010), pentose phosphate pathway (map00030), and citrate cycle (map00020), and six known carbon fixation pathways (map00710 and map00720) as well as some pathways of methane metabolism (map00680). The six carbon fixation pathways are: (1) reductive pentose phosphate cycle (Calvin cycle) in plants and cyanobacteria that perform oxygenic photosynthesis, (2) reductive citrate cycle in photosynthetic green sulfur bacteria and some chemolithoautotrophs, (3) 3-hydroxypropionate bi-cycle in photosynthetic green nonsulfur bacteria, two variants of 4-hydroxybutyrate pathways in Crenarchaeota called (4) hydroxypropionate-hydroxybutyrate cycle and (5) dicarboxylate-hydroxybutyrate cycle, and (6) reductive acetyl-CoA pathway in methanogenic bacteria.

## Pentose phosphate pathway (Pentose phosphate cycle) (module M00004, complete in this genome)
(1) beta-D-Glucose 6-phosphate => D-Glucono-1,5-lactone 6-phosphate. beta-D-Glucose 6-phosphate + NADP+ <=> D-Glucono-1,5-lactone 6-phosphate + NADPH + H+ (R02736, EC 1.1.1.363, 1.1.1.49). Catalysed by glucose-6-phosphate 1-dehydrogenase: zwf (V6W80_12005), zwf (V6W80_16115). Alternatively: beta-D-Glucose 6-phosphate + NAD+ <=> D-Glucono-1,5-lactone 6-phosphate + NADH + H+ (R10907, EC 1.1.1.363). Catalysed by glucose-6-phosphate 1-dehydrogenase: zwf.
(2) D-Glucono-1,5-lactone 6-phosphate => 6-Phospho-D-gluconate. D-Glucono-1,5-lactone 6-phosphate + H2O <=> 6-Phospho-D-gluconate (R02035, EC 3.1.1.31). Catalysed by 6-phosphogluconolactonase: pgl (V6W80_12000).
(3) 6-Phospho-D-gluconate => D-Ribulose 5-phosphate. 6-Phospho-D-gluconate + NADP+ <=> D-Ribulose 5-phosphate + CO2 + NADPH + H+ (R01528, EC 1.1.1.44). Catalysed by 6-phosphogluconate dehydrogenase: gnd (V6W80_16120). Alternatively: 6-Phospho-D-gluconate + NAD+ <=> D-Ribulose 5-phosphate + CO2 + NADH + H+ (R10221, EC 1.1.1.343). Catalysed by 6-phosphogluconate dehydrogenase: gnd.
(4) D-Ribulose 5-phosphate <=> D-Xylulose 5-phosphate (R01529, EC 5.1.3.1). Catalysed by ribulose-phosphate 3-epimerase: rpe (V6W80_01900).
(5) From the product of step 3: D-Ribulose 5-phosphate <=> D-Ribose 5-phosphate. D-Ribose 5-phosphate <=> D-Ribulose 5-phosphate (R01056, EC 5.3.1.6). Catalysed by ribose 5-phosphate isomerase A: rpiA (V6W80_20835).
(6) D-Ribose 5-phosphate + D-Xylulose 5-phosphate <=> Sedoheptulose 7-phosphate + D-Glyceraldehyde 3-phosphate. Sedoheptulose 7-phosphate + D-Glyceraldehyde 3-phosphate <=> D-Ribose 5-phosphate + D-Xylulose 5-phosphate (R01641, EC 2.2.1.1). Catalysed by transketolase: V6W80_00355, V6W80_00360.
(7) Sedoheptulose 7-phosphate + D-Glyceraldehyde 3-phosphate <=> D-Erythrose 4-phosphate + D-Fructose 6-phosphate (R08575, EC 2.2.1.2). Catalysed by transaldolase: tal (V6W80_11310); transaldolase / glucose-6-phosphate isomerase: V6W80_16125.
(8) D-Erythrose 4-phosphate + D-Xylulose 5-phosphate <=> D-Fructose 6-phosphate + D-Glyceraldehyde 3-phosphate. D-Fructose 6-phosphate + D-Glyceraldehyde 3-phosphate <=> D-Erythrose 4-phosphate + D-Xylulose 5-phosphate (R01067, EC 2.2.1.1). Catalysed by transketolase: V6W80_00355, V6W80_00360.
(9) D-Fructose 6-phosphate <=> alpha-D-Glucose 6-phosphate. alpha-D-Glucose 6-phosphate <=> D-Fructose 6-phosphate (R13199, EC 5.3.1.9). Catalysed by glucose-6-phosphate isomerase: pgi (V6W80_01980); transaldolase / glucose-6-phosphate isomerase: V6W80_16125.
(10) alpha-D-Glucose 6-phosphate <=> beta-D-Glucose 6-phosphate (R02739, EC 5.3.1.9). Catalysed by glucose-6-phosphate isomerase: pgi; transaldolase / glucose-6-phosphate isomerase: V6W80_16125.

## Methylcitrate cycle (module M00982, complete in this genome)
(1) Oxaloacetate + Propanoyl-CoA <=> 2-Methylcitrate. 2-Methylcitrate + CoA <=> Propanoyl-CoA + Oxaloacetate + H2O (R00931, EC 2.3.3.5). Catalysed by 2-methylcitrate synthase: prpC (V6W80_16640).
(2) 2-Methylcitrate => 2-Methyl-trans-aconitate. Reaction R11263.
(3) 2-Methyl-trans-aconitate <=> (Z)-But-2-ene-1,2,3-tricarboxylate (R11264, EC 5.3.3.-). Catalysed by 2-methylaconitate isomerase: prpF (V6W80_15245).
Alternative to steps 2-3: 2-Methylcitrate => (Z)-But-2-ene-1,2,3-tricarboxylate. 2-Methylcitrate <=> (Z)-But-2-ene-1,2,3-tricarboxylate + H2O (R04424, EC 4.2.1.79). Catalysed by 2-methylcitrate dehydratase: prpD (V6W80_16635).
(4) (Z)-But-2-ene-1,2,3-tricarboxylate <=> (2S,3R)-3-Hydroxybutane-1,2,3-tricarboxylate. (2S,3R)-3-Hydroxybutane-1,2,3-tricarboxylate <=> (Z)-But-2-ene-1,2,3-tricarboxylate + H2O (R04425, EC 4.2.1.99). Catalysed by aconitate hydratase 2 / 2-methylisocitrate dehydratase: acnB (V6W80_12225); aconitate hydratase A / 2-methylisocitrate dehydratase: acnA (V6W80_09425), acnA (V6W80_09500).
(5) (2S,3R)-3-Hydroxybutane-1,2,3-tricarboxylate <=> Succinate. (2S,3R)-3-Hydroxybutane-1,2,3-tricarboxylate <=> Pyruvate + Succinate (R00409, EC 4.1.3.30). Catalysed by methylisocitrate lyase: prpB (V6W80_16645).
(6) Succinate <=> Fumarate. Quinone + Succinate <=> Hydroquinone + Fumarate (R02164, EC 1.3.5.1). Catalysed by succinate dehydrogenase flavoprotein subunit: sdhA (V6W80_07030); succinate dehydrogenase iron-sulfur subunit: V6W80_07035; succinate dehydrogenase cytochrome b subunit: sdhC (V6W80_07020); succinate dehydrogenase membrane anchor subunit: sdhD (V6W80_07025).
(7) Fumarate <=> (S)-Malate. Reaction R01082.
(8) (S)-Malate => Oxaloacetate. (S)-Malate + Quinone <=> Oxaloacetate + Hydroquinone (R00361, EC 1.1.5.4). Catalysed by malate dehydrogenase (quinone): mqo (V6W80_04950), mqo (V6W80_11855), mqo (V6W80_17420).

## Glycolysis, core module involving three-carbon compounds (module M00002, complete in this genome)
(1) Glycerone phosphate <=> D-Glyceraldehyde 3-phosphate. D-Glyceraldehyde 3-phosphate <=> Glycerone phosphate (R01015, EC 5.3.1.1). Catalysed by triosephosphate isomerase (TIM): tpiA (V6W80_02250).
(2) D-Glyceraldehyde 3-phosphate <=> 3-Phospho-D-glyceroyl phosphate. D-Glyceraldehyde 3-phosphate + Orthophosphate + NAD+ <=> 3-Phospho-D-glyceroyl phosphate + NADH + H+ (R01061, EC 1.2.1.12). Catalysed by glyceraldehyde 3-phosphate dehydrogenase (phosphorylating): V6W80_18120.
(3) 3-Phospho-D-glyceroyl phosphate <=> 3-Phospho-D-glycerate. Reaction R01512.
(4) 3-Phospho-D-glycerate <=> 2-Phospho-D-glycerate. 2-Phospho-D-glycerate <=> 3-Phospho-D-glycerate (R01518, EC 5.4.2.11). Catalysed by 2,3-bisphosphoglycerate-dependent phosphoglycerate mutase: gpmA (V6W80_22820).
(5) 2-Phospho-D-glycerate <=> Phosphoenolpyruvate. 2-Phospho-D-glycerate <=> Phosphoenolpyruvate + H2O (R00658, EC 4.2.1.11). Catalysed by enolase 1/2/3: eno (V6W80_06280).
(6) Phosphoenolpyruvate => Pyruvate. Reaction R00200.

## Cysteine biosynthesis, serine => cysteine (module M00021, complete in this genome)
(1) L-Serine => O-Acetyl-L-serine. L-Serine + Acetyl-CoA <=> O-Acetyl-L-serine + CoA (R00586, EC 2.3.1.30). Catalysed by serine O-acetyltransferase: epsC (V6W80_10195), cysE (V6W80_14230).
(2) O-Acetyl-L-serine + Hydrogen sulfide => L-Cysteine. O-Acetyl-L-serine + Hydrogen sulfide <=> L-Cysteine + Acetate (R00897, EC 2.5.1.47). Catalysed by cysteine synthase: cysK (V6W80_09110).

## Citrate cycle, first carbon oxidation, oxaloacetate => 2-oxoglutarate (module M00010, complete in this genome)
(1) Oxaloacetate + Acetyl-CoA <=> Citrate. Citrate + CoA <=> Acetyl-CoA + H2O + Oxaloacetate (R00351, EC 2.3.3.1, 2.3.3.5). Catalysed by citrate synthase: gltA (V6W80_07015); 2-methylcitrate synthase: prpC.
(2) Citrate => Isocitrate. Citrate <=> cis-Aconitate + H2O (R01325, EC 4.2.1.3). Catalysed by aconitate hydratase 2 / 2-methylisocitrate dehydratase: acnB; aconitate hydratase A / 2-methylisocitrate dehydratase: acnA. Then: Isocitrate <=> cis-Aconitate + H2O (R01900, EC 4.2.1.3). Catalysed by aconitate hydratase 2 / 2-methylisocitrate dehydratase: acnB; aconitate hydratase A / 2-methylisocitrate dehydratase: acnA. Alternatively: Citrate <=> Isocitrate (R01324, EC 4.2.1.3). Catalysed by aconitate hydratase 2 / 2-methylisocitrate dehydratase: acnB; aconitate hydratase A / 2-methylisocitrate dehydratase: acnA.
(3) Isocitrate => 2-Oxoglutarate. Reaction R01899 then R00268 or R00267 or R00709.

## Reductive pentose phosphate cycle (Calvin cycle) (module M00165, partly present)
(1) CO2 + D-Ribulose 1,5-bisphosphate => 3-Phospho-D-glycerate. Reaction R00024.
(2) 3-Phospho-D-glycerate <=> 3-Phospho-D-glyceroyl phosphate. Reaction R01512.
(3) 3-Phospho-D-glyceroyl phosphate <=> D-Glyceraldehyde 3-phosphate. Reaction R01061 (V6W80_18120), as in step 2 of module M00002.
(4) D-Glyceraldehyde 3-phosphate <=> Glycerone phosphate. Reaction R01015 (tpiA), as in step 1 of module M00002.
(5) D-Glyceraldehyde 3-phosphate + Glycerone phosphate <=> D-Fructose 1,6-bisphosphate. D-Fructose 1,6-bisphosphate <=> Glycerone phosphate + D-Glyceraldehyde 3-phosphate (R01068, EC 4.1.2.13). Catalysed by fructose-bisphosphate aldolase, class II: fba (V6W80_22030).
(6) D-Fructose 1,6-bisphosphate => D-Fructose 6-phosphate. Reaction R00762.
(7) D-Fructose 6-phosphate + D-Glyceraldehyde 3-phosphate <=> D-Erythrose 4-phosphate + D-Xylulose 5-phosphate. Reaction R01067 (V6W80_00355, V6W80_00360), as in step 8 of module M00004.
(8) D-Erythrose 4-phosphate + Glycerone phosphate => Sedoheptulose 1,7-bisphosphate. Sedoheptulose 1,7-bisphosphate <=> Glycerone phosphate + D-Erythrose 4-phosphate (R01829, EC 4.1.2.13). Catalysed by fructose-bisphosphate aldolase, class II: fba.
(9) From the product of step 7: D-Erythrose 4-phosphate + D-Fructose 6-phosphate <=> Sedoheptulose 7-phosphate + D-Glyceraldehyde 3-phosphate. Reaction R08575 (tal, V6W80_16125), as in step 7 of module M00004.
(10) From the product of step 8: Sedoheptulose 1,7-bisphosphate => Sedoheptulose 7-phosphate. Reaction R01845.
(11) Sedoheptulose 7-phosphate + D-Glyceraldehyde 3-phosphate <=> D-Ribose 5-phosphate + D-Xylulose 5-phosphate. Reaction R01641 (V6W80_00355, V6W80_00360), as in step 6 of module M00004.
(12) D-Ribose 5-phosphate <=> D-Ribulose 5-phosphate. Reaction R01056 (rpiA), as in step 5 of module M00004.
(13) From the product of step 11: D-Xylulose 5-phosphate <=> D-Ribulose 5-phosphate. Reaction R01529 (rpe), as in step 4 of module M00004.
(14) D-Ribulose 5-phosphate => D-Ribulose 1,5-bisphosphate. Reaction R01523.

## Glycine cleavage system (module M00621, partly present)
(1) Glycine + Lipoylprotein <=> [Protein]-S8-aminomethyldihydrolipoyllysine + CO2 (R03425, EC 1.4.4.2). Catalysed by glycine cleavage system P protein (glycine dehydrogenase): gcvP (V6W80_00885).
(2) [Protein]-S8-aminomethyldihydrolipoyllysine + Tetrahydrofolate <=> Dihydrolipoylprotein + 5,10-Methylenetetrahydrofolate + Ammonia (R04125, EC 2.1.2.10). Catalysed by glycine cleavage system T protein (aminomethyltransferase): gcvT (V6W80_00890).
(3) Dihydrolipoylprotein => Lipoylprotein. Reaction R03815.
(4) From the substrate of step 2: Glycine + Tetrahydrofolate => Ammonia + 5,10-Methylenetetrahydrofolate. Glycine + Tetrahydrofolate + NAD+ <=> 5,10-Methylenetetrahydrofolate + Ammonia + CO2 + NADH + H+ (R01221, EC 1.4.1.27). Catalysed by glycine cleavage system P protein (glycine dehydrogenase): gcvP; glycine cleavage system T protein (aminomethyltransferase): gcvT; glycine cleavage system H protein: gcvH (V6W80_00880), gcvH (V6W80_21955).

## Serine biosynthesis, glycerate-3P => serine (module M00020, partly present)
(1) 3-Phospho-D-glycerate => 3-Phosphonooxypyruvate. Reaction R01513.
(2) 3-Phosphonooxypyruvate => O-Phospho-L-serine. O-Phospho-L-serine + 2-Oxoglutarate <=> 3-Phosphonooxypyruvate + L-Glutamate (R04173, EC 2.6.1.52). Catalysed by phosphoserine aminotransferase: serC (V6W80_16325).
(3) O-Phospho-L-serine => L-Serine. O-Phospho-L-serine + H2O <=> L-Serine + Orthophosphate (R00582, EC 3.1.3.3). Catalysed by phosphoserine phosphatase: serB (V6W80_21400).

## Further reactions
Acetyl-CoA => Malonyl-CoA. ATP + Acetyl-CoA + HCO3- <=> ADP + Orthophosphate + Malonyl-CoA (R00742, EC 6.4.1.2). Catalysed by acetyl-CoA carboxylase carboxyl transferase subunit beta: accD (V6W80_13025).
3-Hydroxypropionyl-CoA => Propenoyl-CoA. 3-Hydroxypropionyl-CoA <=> Propenoyl-CoA + H2O (R03045, EC 4.2.1.17). Catalysed by 3-hydroxyacyl-CoA dehydrogenase / enoyl-CoA hydratase / 3-hydroxybutyryl-CoA epimerase / enoyl-CoA isomerase: fadB (V6W80_18180).
Crotonoyl-CoA <=> (S)-3-Hydroxybutanoyl-CoA. (S)-3-Hydroxybutanoyl-CoA <=> Crotonoyl-CoA + H2O (R03026, EC 4.2.1.17). Catalysed by 3-hydroxyacyl-CoA dehydrogenase / enoyl-CoA hydratase / 3-hydroxybutyryl-CoA epimerase / enoyl-CoA isomerase: fadB.
(S)-3-Hydroxybutanoyl-CoA <=> Acetoacetyl-CoA. (S)-3-Hydroxybutanoyl-CoA + NAD+ <=> Acetoacetyl-CoA + NADH + H+ (R01975, EC 1.1.1.35). Catalysed by 3-hydroxyacyl-CoA dehydrogenase / enoyl-CoA hydratase / 3-hydroxybutyryl-CoA epimerase / enoyl-CoA isomerase: fadB.
Phosphoenolpyruvate => Oxaloacetate. Orthophosphate + Oxaloacetate <=> H2O + Phosphoenolpyruvate + CO2 (R00345, EC 4.1.1.31). Catalysed by phosphoenolpyruvate carboxylase: ppc (V6W80_04375).
Succinate <=> Succinyl-CoA. ATP + Succinate + CoA <=> ADP + Orthophosphate + Succinyl-CoA (R00405, EC 6.2.1.5). Catalysed by succinyl-CoA synthetase alpha subunit: sucD (V6W80_07060); succinyl-CoA synthetase beta subunit: sucC (V6W80_07055).
Pyruvate => Oxaloacetate. ATP + Pyruvate + HCO3- <=> ADP + Orthophosphate + Oxaloacetate (R00344, EC 6.4.1.1). Catalysed by pyruvate carboxylase subunit A: V6W80_23690; pyruvate carboxylase subunit B: oadA (V6W80_23685).
Hydrogen peroxide => Oxygen. 2 Hydrogen peroxide <=> Oxygen + 2 H2O (R00009, EC 1.11.1.6). Catalysed by catalase: V6W80_08500, katE (V6W80_22925).
Glycine => L-Serine. 5,10-Methylenetetrahydrofolate + Glycine + H2O <=> Tetrahydrofolate + L-Serine (R00945, EC 2.1.2.1). Catalysed by glycine hydroxymethyltransferase: glyA (V6W80_03560), glyA (V6W80_23285).
Acetate => Acetyl-CoA. ATP + Acetate + CoA <=> AMP + Diphosphate + Acetyl-CoA (R00235, EC 6.2.1.1). Catalysed by acetyl-CoA synthetase: acs (V6W80_05745).
10-Formyltetrahydrofolate => 5,10-Methenyltetrahydrofolate. 5,10-Methenyltetrahydrofolate + H2O <=> 10-Formyltetrahydrofolate + H+ (R01655, EC 3.5.4.9). Catalysed by methylenetetrahydrofolate dehydrogenase (NADP+) / methenyltetrahydrofolate cyclohydrolase: folD (V6W80_08870).
5,10-Methenyltetrahydrofolate => 5,10-Methylenetetrahydrofolate. 5,10-Methylenetetrahydrofolate + NADP+ <=> 5,10-Methenyltetrahydrofolate + NADPH (R01220, EC 1.5.1.5). Catalysed by methylenetetrahydrofolate dehydrogenase (NADP+) / methenyltetrahydrofolate cyclohydrolase: folD.
5,10-Methylenetetrahydrofolate => 5-Methyltetrahydrofolate. 5-Methyltetrahydrofolate + NAD+ <=> 5,10-Methylenetetrahydrofolate + NADH + H+ (R07168, EC 1.5.1.54). Catalysed by methylenetetrahydrofolate reductase (NADH): metF (V6W80_02875).
6-Phospho-D-gluconate => 2-Dehydro-3-deoxy-6-phospho-D-gluconate. 6-Phospho-D-gluconate <=> 2-Dehydro-3-deoxy-6-phospho-D-gluconate + H2O (R02036, EC 4.2.1.12). Catalysed by phosphogluconate dehydratase: edd (V6W80_13135).
D-Ribose 5-phosphate <=> 5-Phospho-alpha-D-ribose 1-diphosphate. ATP + D-Ribose 5-phosphate <=> AMP + 5-Phospho-alpha-D-ribose 1-diphosphate (R01049, EC 2.7.6.1). Catalysed by ribose-phosphate pyrophosphokinase: V6W80_02760.
Pyruvate => Acetyl-CoA. Pyruvate + CoA + NAD+ <=> Acetyl-CoA + CO2 + NADH + H+ (R00209, EC 1.2.1.104). Catalysed by pyruvate dehydrogenase E1 component: aceE (V6W80_04245); pyruvate dehydrogenase E2 component (dihydrolipoyllysine-residue acetyltransferase): V6W80_12575.
2-Oxoglutarate => Succinyl-CoA. 2-Oxoglutarate + CoA + NAD+ <=> Succinyl-CoA + CO2 + NADH + H+ (R08549, EC 1.2.1.105). Catalysed by 2-oxoglutarate dehydrogenase E2 component (dihydrolipoamide succinyltransferase): odhB (V6W80_07045).
alpha-D-Glucose 6-phosphate <=> beta-D-Fructose 6-phosphate (R02740, EC 5.3.1.9). Catalysed by glucose-6-phosphate isomerase: pgi; transaldolase / glucose-6-phosphate isomerase: V6W80_16125.
L-Serine => Ammonia + Pyruvate. L-Serine <=> Pyruvate + Ammonia (R00220, EC 4.3.1.19). Catalysed by threonine dehydratase: ilvA (V6W80_20830), ilvA (V6W80_21505).
Formate => CO2. Formate + NAD+ <=> H+ + CO2 + NADH (R00519, EC 1.17.1.9). Catalysed by formate dehydrogenase major subunit: fdnG (V6W80_18265); formate dehydrogenase iron-sulfur subunit: fdxH (V6W80_18260).
Formaldehyde => Formate. S-Formylglutathione + H2O <=> Formate + Glutathione (R00527, EC 3.1.2.12). Catalysed by S-formylglutathione hydrolase: fghA (V6W80_06305).
Formaldehyde => Formate. Formaldehyde + NAD+ + H2O <=> Formate + NADH + H+ (R00604, EC 1.2.1.46). Catalysed by glutathione-independent formaldehyde dehydrogenase: fdhA (V6W80_01005).
Formaldehyde => Formate. S-(Hydroxymethyl)glutathione + NAD+ <=> S-Formylglutathione + NADH + H+ (R06983, EC 1.1.1.284). Catalysed by S-(hydroxymethyl)glutathione dehydrogenase / alcohol dehydrogenase: V6W80_06300.

## Modules complete in this genome
Cysteine biosynthesis, serine => cysteine (M00021)
Citrate cycle, first carbon oxidation, oxaloacetate => 2-oxoglutarate (M00010)
Citrate cycle, second carbon oxidation, 2-oxoglutarate => oxaloacetate (M00011)
Glycolysis, core module involving three-carbon compounds (M00002)
Pentose phosphate pathway (Pentose phosphate cycle) (M00004)
PRPP biosynthesis, ribose-5P => PRPP (M00005)
Pentose phosphate pathway, oxidative phase, glucose-6P => ribulose-5P (M00006)
Pentose phosphate pathway, non-oxidative phase, fructose-6P => ribose-5P (M00007)
Entner-Doudoroff pathway, glucose-6P => glyceraldehyde-3P + pyruvate (M00008)
Methylcitrate cycle (M00982)
